KBase model GCF_000007605.1: Oxidative Phosphorylation
Organism: Chlamydia caviae GPIC
3 reactions and 5 genes.
The model file names no subsystems; reactions are grouped by the subsystem or pathway that their identifiers have in BiGG, VMH, KEGG or MetaCyc, so a group may be only a fragment of its pathway.

1. hydrogenase (ubiquinone-8: 2 protons), EC 1.18.99.1
   2 H+ [cytosol] + H2 [cytosol] + Ubiquinone-8 [cytosol] => 2 H+ [extracellular space] + Ubiquinol-8 [cytosol]
   Genes: CCA_RS03365

2. succinate dehyrdogenase
   FADH2 + Ubiquinone-8 => FAD + H+ + Ubiquinol-8  (cytosol)
   Genes: (CCA_RS04870 and CCA_RS04875) or CCA_RS04880

3. cytochrome oxidase bd (menaquinol-8: 2 protons)
   0.5 O2 [cytosol] + 2 H+ [cytosol] + Menaquinol 8 [cytosol] => H2O [cytosol] + 2 H+ [extracellular space] + Menaquinone 8 [cytosol]
   Genes: CCA_RS03365 or CCA_RS03360 or CCA_RS04880

Genes: CCA_RS03365, CCA_RS04870, CCA_RS04875, CCA_RS04880, CCA_RS03360